Cysteine and methionine metabolism - Klebsiella pneumoniae blaNDM-1
KEGG pathway kpb00270
Organism: Klebsiella pneumoniae blaNDM-1 (Prokaryotes > Bacteria > Enterobacteria > Klebsiella)
Projected from a reference pathway through KEGG orthologs, so not all of it need apply to this organism.
Class: Metabolism > Amino acid metabolism

Cysteine and methionine are sulfur-containing amino acids. Cysteine is synthesized from serine through different pathways in different organism groups. In bacteria and plants, cysteine is converted from serine (via acetylserine) by transfer of hydrogen sulfide. In animals, methionine-derived homocysteine is used as sulfur source and its condensation product with serine (cystathionine) is converted to cysteine. Cysteine is metabolized to pyruvate in multiple routes. Methionine is an essential amino acid, which animals cannot synthesize. In bacteria and plants, methionine is synthesized from aspartate. S-Adenosylmethionine (SAM), synthesized from methionine and ATP, is a methyl group donor in many important transfer reactions including DNA methylation for regulation of gene expression. SAM may also be used to regenerate methionine in the methionine salvage pathway.

[Methionine salvage pathway (module M00034, complete in this genome)]
Step 1: L-Methionine => S-Adenosyl-L-methionine. Orthophosphate + Diphosphate + S-Adenosyl-L-methionine <=> ATP + L-Methionine + H2O (R00177, EC 2.5.1.6). Catalysed by S-adenosylmethionine synthetase: FH42_12860.
Step 2: S-Adenosyl-L-methionine => S-Adenosylmethioninamine. S-Adenosyl-L-methionine + H+ <=> S-Adenosylmethioninamine + CO2 (R00178, EC 4.1.1.50). Catalysed by S-adenosylmethionine decarboxylase: FH42_21450.
Step 3: S-Adenosylmethioninamine => 5'-Methylthioadenosine. S-Adenosylmethioninamine + Putrescine <=> 5'-Methylthioadenosine + Spermidine (R01920, EC 2.5.1.16). Catalysed by spermidine synthase: FH42_21455.
Step 4: 5'-Methylthioadenosine => 5-Methylthio-D-ribose. 5'-Methylthioadenosine + H2O <=> Adenine + 5-Methylthio-D-ribose (R01401, EC 3.2.2.9). Catalysed by adenosylhomocysteine nucleosidase: FH42_21715.
Step 5: 5-Methylthio-D-ribose => S-Methyl-5-thio-D-ribose 1-phosphate. ATP + 5-Methylthio-D-ribose <=> ADP + S-Methyl-5-thio-D-ribose 1-phosphate (R04143, EC 2.7.1.100). Catalysed by 5-methylthioribose kinase: FH42_24165.
- Alternative to steps 4-5: 5'-Methylthioadenosine => S-Methyl-5-thio-D-ribose 1-phosphate. 5'-Methylthioadenosine + Orthophosphate <=> Adenine + S-Methyl-5-thio-D-ribose 1-phosphate (R01402, EC 2.4.2.28). Catalysed by purine-nucleoside/S-methyl-5'-thioadenosine phosphorylase / adenosine deaminase: FH42_06670, FH42_10690.
Step 6: S-Methyl-5-thio-D-ribose 1-phosphate <=> S-Methyl-5-thio-D-ribulose 1-phosphate (R04420, EC 5.3.1.23). Catalysed by methylthioribose-1-phosphate isomerase: FH42_24170.
Step 7: S-Methyl-5-thio-D-ribulose 1-phosphate => 2,3-Diketo-5-methylthiopentyl-1-phosphate. S-Methyl-5-thio-D-ribulose 1-phosphate <=> 2,3-Diketo-5-methylthiopentyl-1-phosphate + H2O (R07392, EC 4.2.1.109). Catalysed by methylthioribulose-1-phosphate dehydratase: FH42_24210.
Step 8: 2,3-Diketo-5-methylthiopentyl-1-phosphate => 2-Hydroxy-3-keto-5-methylthiopentenyl-1-phosphate. Reaction R07393. No gene is listed for this step.
Step 9: 2-Hydroxy-3-keto-5-methylthiopentenyl-1-phosphate => 1,2-Dihydroxy-5-(methylthio)pent-1-en-3-one. Reaction R07394. No gene is listed for this step.
- Alternative to steps 8-9: 2,3-Diketo-5-methylthiopentyl-1-phosphate => 1,2-Dihydroxy-5-(methylthio)pent-1-en-3-one. 2,3-Diketo-5-methylthiopentyl-1-phosphate + H2O <=> 1,2-Dihydroxy-5-(methylthio)pent-1-en-3-one + Orthophosphate (R07395, EC 3.1.3.77). Catalysed by enolase-phosphatase E1: FH42_24260.
Step 10: 1,2-Dihydroxy-5-(methylthio)pent-1-en-3-one => 4-Methylthio-2-oxobutanoic acid. 1,2-Dihydroxy-5-(methylthio)pent-1-en-3-one + Oxygen <=> 4-Methylthio-2-oxobutanoic acid + Formate (R07364, EC 1.13.11.54). Catalysed by 1,2-dihydroxy-3-keto-5-methylthiopentene dioxygenase: FH42_24255.
Step 11: 4-Methylthio-2-oxobutanoic acid => L-Methionine. 4-Methylthio-2-oxobutanoic acid + L-Glutamate <=> L-Methionine + 2-Oxoglutarate (R07396, EC 2.6.1.57). Catalysed by aromatic-amino-acid transaminase: FH42_18535, FH42_03095. Alternatively: L-Glutamine + 4-Methylthio-2-oxobutanoic acid <=> 2-Oxoglutaramate + L-Methionine (R12507, EC 2.6.1.117). Catalysed by L-glutamine---4-(methylsulfanyl)-2-oxobutanoate aminotransferase: FH42_03075.

[Methionine biosynthesis, aspartate => homoserine => methionine (module M00017, complete in this genome)]
Step 1: L-Aspartate => 4-Phospho-L-aspartate. ATP + L-Aspartate <=> ADP + 4-Phospho-L-aspartate (R00480, EC 2.7.2.4). Catalysed by aspartate kinase: FH42_18390; bifunctional aspartokinase / homoserine dehydrogenase 1: thrA (FH42_20820); bifunctional aspartokinase / homoserine dehydrogenase 2: metL (FH42_17525).
Step 2: 4-Phospho-L-aspartate => L-Aspartate 4-semialdehyde. L-Aspartate 4-semialdehyde + Orthophosphate + NADP+ <=> 4-Phospho-L-aspartate + NADPH + H+ (R02291, EC 1.2.1.11). Catalysed by aspartate-semialdehyde dehydrogenase: FH42_04900, FH42_15330.
Step 3: L-Aspartate 4-semialdehyde <=> L-Homoserine. L-Homoserine + NAD+ <=> L-Aspartate 4-semialdehyde + NADH + H+ (R01773, EC 1.1.1.3). Catalysed by bifunctional aspartokinase / homoserine dehydrogenase 1: thrA; bifunctional aspartokinase / homoserine dehydrogenase 2: metL. Alternatively: L-Homoserine + NADP+ <=> L-Aspartate 4-semialdehyde + NADPH + H+ (R01775, EC 1.1.1.3). Catalysed by bifunctional aspartokinase / homoserine dehydrogenase 1: thrA; bifunctional aspartokinase / homoserine dehydrogenase 2: metL.
Step 4: L-Homoserine <=> O-Succinyl-L-homoserine. Succinyl-CoA + L-Homoserine <=> CoA + O-Succinyl-L-homoserine (R01777, EC 2.3.1.46). Catalysed by homoserine O-succinyltransferase/O-acetyltransferase: FH42_18335.
Step 5: O-Succinyl-L-homoserine => L-Cystathionine. O-Succinyl-L-homoserine + L-Cysteine <=> L-Cystathionine + Succinate (R03260, EC 2.5.1.48). Catalysed by cystathionine gamma-synthase: FH42_17520.
Step 6: From the product of step 3: L-Homoserine => O-Phospho-L-homoserine. ATP + L-Homoserine <=> ADP + O-Phospho-L-homoserine (R01771, EC 2.7.1.39). Catalysed by homoserine kinase: FH42_20825.
Step 7: O-Phospho-L-homoserine => L-Cystathionine. Reaction R13363. No gene is listed for this step.
Step 8: L-Cystathionine => L-Homocysteine. L-Cystathionine + H2O <=> L-Homocysteine + Ammonia + Pyruvate (R01286, EC 4.4.1.13). Catalysed by cysteine-S-conjugate beta-lyase: FH42_13405; cysteine-S-conjugate beta-lyase: FH42_03460.
Step 9: L-Homocysteine => L-Methionine. 5-Methyltetrahydrofolate + L-Homocysteine <=> Tetrahydrofolate + L-Methionine (R00946, EC 2.1.1.13). Catalysed by 5-methyltetrahydrofolate--homocysteine methyltransferase: metH (FH42_18360). Alternatively: 5-Methyltetrahydropteroyltri-L-glutamate + L-Homocysteine <=> Tetrahydropteroyltri-L-glutamate + L-Methionine (R04405, EC 2.1.1.14). Catalysed by 5-methyltetrahydropteroyltriglutamate--homocysteine methyltransferase: FH42_17990, FH42_06870.

[Methionine degradation (module M00035, complete in this genome)]
Step 1: L-Methionine => S-Adenosyl-L-methionine. Reaction R00177 (FH42_12860), as in step 1 of module M00034.
Step 2: S-Adenosyl-L-methionine => S-Adenosyl-L-homocysteine. S-Adenosyl-L-methionine + DNA cytosine <=> S-Adenosyl-L-homocysteine + 5-Methylcytosine in DNA (R04858, EC 2.1.1.37). Catalysed by DNA (cytosine-5)-methyltransferase 1: FH42_26755, FH42_08230.
Step 3: S-Adenosyl-L-homocysteine => L-Homocysteine. S-Adenosyl-L-homocysteine + H2O <=> Adenosine + L-Homocysteine (R00192, EC 3.13.2.1). Catalysed by adenosylhomocysteinase: FH42_08425.
Step 4: L-Serine + L-Homocysteine => L-Cystathionine. L-Serine + L-Homocysteine <=> L-Cystathionine + H2O (R01290, EC 4.2.1.22). Catalysed by cystathionine beta-synthase: FH42_13310.

[Cysteine biosynthesis, serine => cysteine (module M00021, complete in this genome)]
Step 1: L-Serine <=> O-Acetyl-L-serine. L-Serine + Acetyl-CoA <=> O-Acetyl-L-serine + CoA (R00586, EC 2.3.1.30). Catalysed by serine O-acetyltransferase: cysE (FH42_16110).
Step 2: O-Acetyl-L-serine + Hydrogen sulfide => L-Cysteine. O-Acetyl-L-serine + Hydrogen sulfide <=> L-Cysteine + Acetate (R00897, EC 2.5.1.47). Catalysed by cysteine synthase: FH42_22980, FH42_09920.

[Cysteine biosynthesis, methionine => cysteine (module M00609, partly present)]
Step 1: L-Methionine => S-Adenosyl-L-methionine. Reaction R00177 (FH42_12860), as in step 1 of module M00034.
Step 2: S-Adenosyl-L-methionine => S-Adenosyl-L-homocysteine. Reaction R10404. No gene is listed for this step.
Step 3: S-Adenosyl-L-homocysteine => S-Ribosyl-L-homocysteine. S-Adenosyl-L-homocysteine + H2O <=> S-Ribosyl-L-homocysteine + Adenine (R00194, EC 3.2.2.9). Catalysed by adenosylhomocysteine nucleosidase: FH42_21715.
Step 4: S-Ribosyl-L-homocysteine => L-Homocysteine. S-Ribosyl-L-homocysteine <=> (S)-4,5-Dihydroxypentane-2,3-dione + L-Homocysteine (R01291, EC 4.4.1.21). Catalysed by S-ribosylhomocysteine lyase: FH42_11105.
Step 5: L-Homocysteine => L-Cystathionine. Reaction R10305. No gene is listed for this step.
Step 6: L-Cystathionine <=> L-Cysteine. L-Cystathionine + H2O <=> L-Cysteine + Ammonia + 2-Oxobutanoate (R01001, EC 4.4.1.1). Catalysed by cystathionine gamma-lyase: FH42_13315.

[Further reactions]
- 1,2-Dihydroxy-5-(methylthio)pent-1-en-3-one => 3-(Methylthio)propanoate. 1,2-Dihydroxy-5-(methylthio)pent-1-en-3-one + Oxygen <=> 3-(Methylthio)propanoate + Formate + CO (R07363, EC 1.13.11.53). Catalysed by 1,2-dihydroxy-3-keto-5-methylthiopentene dioxygenase: FH42_24255.
- L-Homocysteine => L-Methionine. S-Methyl-L-methionine + L-Homocysteine <=> 2 L-Methionine (R11063, EC 2.1.1.10). Catalysed by homocysteine S-methyltransferase: FH42_22460.
- L-Homoserine => O-Acetyl-L-homoserine. Acetyl-CoA + L-Homoserine <=> CoA + O-Acetyl-L-homoserine (R01776, EC 2.3.1.31). Catalysed by homoserine O-succinyltransferase/O-acetyltransferase: FH42_18335.
- O-Acetyl-L-homoserine => L-Homocysteine. O-Acetyl-L-homoserine + Thiosulfate + Thioredoxin + H+ <=> L-Homocysteine + Sulfite + Thioredoxin disulfide + Acetate (R02026). Catalysed by cystathionine gamma-synthase: FH42_17520.
- O-Acetyl-L-homoserine => L-Cystathionine. O-Acetyl-L-homoserine + L-Cysteine <=> L-Cystathionine + Acetate (R03217, EC 2.5.1.48). Catalysed by cystathionine gamma-synthase: FH42_17520.
- O-Succinyl-L-homoserine => 2-Oxobutanoate. O-Succinyl-L-homoserine + H2O <=> 2-Oxobutanoate + Succinate + Ammonia (R00999, EC 2.5.1.48). Catalysed by cystathionine gamma-synthase: FH42_17520.
- 2-Oxobutanoate <=> (S)-2-Aminobutanoate. (S)-2-Aminobutanoate + 2-Oxoglutarate <=> 2-Oxobutanoate + L-Glutamate (R10991, EC 2.6.1.42). Catalysed by branched-chain amino acid aminotransferase: FH42_17705.
- (S)-2-Aminobutanoate => gamma-L-Glutamyl-L-2-aminobutyrate. ATP + L-Glutamate + (S)-2-Aminobutanoate <=> ADP + Orthophosphate + gamma-L-Glutamyl-L-2-aminobutyrate (R10993, EC 6.3.2.2). Catalysed by glutamate---cysteine ligase: FH42_11110.
- gamma-L-Glutamyl-L-2-aminobutyrate => Ophthalmate. ATP + gamma-L-Glutamyl-L-2-aminobutyrate + Glycine <=> ADP + Orthophosphate + Ophthalmate (R10994, EC 6.3.2.3). Catalysed by glutathione synthase: FH42_12885.
- O-Succinyl-L-homoserine => L-Homocysteine. O-Succinyl-L-homoserine + Hydrogen sulfide <=> L-Homocysteine + Succinate (R01288, EC 2.5.1.48). Catalysed by cystathionine gamma-synthase: FH42_17520.
- L-Cysteine <=> Pyruvate. L-Cysteine + H2O <=> Hydrogen sulfide + Pyruvate + Ammonia (R00782, EC 4.4.1.1, 4.4.1.13). Catalysed by cystathionine gamma-lyase: FH42_13315; cysteine-S-conjugate beta-lyase: FH42_13405; cysteine-S-conjugate beta-lyase: FH42_03460.
- 3-Sulfino-L-alanine => 3-Sulfinylpyruvate. 3-Sulfino-L-alanine + 2-Oxoglutarate <=> 3-Sulfinylpyruvate + L-Glutamate (R02619, EC 2.6.1.1). Catalysed by aspartate aminotransferase: FH42_00675.
- Mercaptopyruvate => 3-Mercaptolactate. 3-Mercaptolactate + NAD+ <=> Mercaptopyruvate + NADH + H+ (R03104, EC 1.1.1.27). Catalysed by L-lactate dehydrogenase: ldh (FH42_04135).
- Mercaptopyruvate => Pyruvate. Mercaptopyruvate + Thioredoxin <=> Hydrogen sulfide + Pyruvate + Thioredoxin disulfide (R03105, EC 2.8.1.2). Catalysed by thiosulfate/3-mercaptopyruvate sulfurtransferase: sseA (FH42_10365).
- L-Cysteine <=> Mercaptopyruvate. L-Cysteine + 2-Oxoglutarate <=> Mercaptopyruvate + Glutamate (R00896, EC 2.6.1.1). Catalysed by aspartate aminotransferase: FH42_00675.
- L-Cysteate <=> 3-Sulfopyruvate. L-Cysteate + 2-Oxoglutarate <=> 3-Sulfopyruvate + L-Glutamate (R02433, EC 2.6.1.1). Catalysed by aspartate aminotransferase: FH42_00675.
- L-Cysteine <=> D-Cysteine (R00903, EC 5.1.1.10). Catalysed by amino-acid racemase: FH42_12235.
- D-Cysteine => Pyruvate. D-Cysteine + H2O <=> Hydrogen sulfide + Ammonia + Pyruvate (R01874, EC 4.4.1.15). Catalysed by D-cysteine desulfhydrase: FH42_08175.
- L-Cystine => Thiocysteine. L-Cystine + H2O <=> Pyruvate + Ammonia + Thiocysteine (R02408, EC 4.4.1.1, 4.4.1.13). Catalysed by cystathionine gamma-lyase: FH42_13315; cysteine-S-conjugate beta-lyase: FH42_13405; cysteine-S-conjugate beta-lyase: FH42_03460.
- L-Serine => Dehydroalanine. L-Serine <=> Dehydroalanine + H2O (R00590, EC 4.3.1.17). Catalysed by L-serine dehydratase: FH42_07735, FH42_11720.
- O-Phospho-L-serine <=> 3-Phosphonooxypyruvate. O-Phospho-L-serine + 2-Oxoglutarate <=> 3-Phosphonooxypyruvate + L-Glutamate (R04173, EC 2.6.1.52). Catalysed by phosphoserine aminotransferase: FH42_00575.
- 3-Phosphonooxypyruvate <=> 3-Phospho-D-glycerate. 3-Phospho-D-glycerate + NAD+ <=> 3-Phosphonooxypyruvate + NADH + H+ (R01513, EC 1.1.1.95). Catalysed by D-3-phosphoglycerate dehydrogenase / 2-oxoglutarate reductase: FH42_22170, FH42_24220, FH42_12710.
- O-Phospho-L-serine => L-Cysteine. O-Phospho-L-serine + Hydrogen sulfide <=> L-Cysteine + Orthophosphate (R07274, EC 2.5.1.47). Catalysed by cysteine synthase: FH42_22980, FH42_09920.
- O-Acetyl-L-serine => S-Sulfo-L-cysteine. O-Acetyl-L-serine + Thiosulfate <=> S-Sulfo-L-cysteine + Acetate (R03132, EC 2.5.1.144). Catalysed by S-sulfo-L-cysteine synthase (O-acetyl-L-serine-dependent): cysM (FH42_09965).
- L-Methionine S-oxide => L-Methionine. L-Methionine + Thioredoxin disulfide + H2O <=> L-Methionine S-oxide + Thioredoxin (R02025, EC 1.8.4.14). Catalysed by L-methionine (R)-S-oxide reductase: FH42_07825.
- (2R)-3-Sulfolactate <=> 3-Sulfopyruvate. (2R)-3-Sulfolactate + NAD+ <=> 3-Sulfopyruvate + NADH + H+ (R07136, EC 1.1.1.37). Catalysed by malate dehydrogenase: FH42_14545.

[Compounds on the reference map, across all species]
S-Adenosyl-L-methionine; S-Adenosyl-L-homocysteine; Pyruvate; L-Alanine; L-Aspartate; Glutathione; Sulfate; L-Serine; L-Methionine; Sulfite; L-Cysteine; 2-Oxobutanoate; L-Homocysteine; 5'-Methylthioadenosine; 3-Phospho-D-glycerate; L-Homoserine; Hydrogen sulfide; Methanethiol; L-Aspartate 4-semialdehyde; L-Cystine; L-Cysteate; 3-Sulfino-L-alanine; D-Cysteine; Mercaptopyruvate; O-Acetyl-L-serine; O-Phospho-L-serine; O-Acetyl-L-homoserine; O-Succinyl-L-homoserine; S-Adenosylmethioninamine; 4-Methylthio-2-oxobutanoic acid; 1-Aminocyclopropane-1-carboxylate; L-Homocystine; Thiocysteine; Dehydroalanine; L-Cystathionine; (S)-2-Aminobutanoate; L-Methionine S-oxide; 4-Phospho-L-aspartate; 5-Methylthio-D-ribose; N-Formylmethionine; 3-Phosphonooxypyruvate; S-Inosyl-L-homocysteine; S-Ribosyl-L-homocysteine; S-Methyl-5-thio-D-ribose 1-phosphate; S-Methyl-5-thio-D-ribulose 1-phosphate; Nicotianamine; Aminoacyl-L-methionine; S-Glutathionyl-L-cysteine; 3-Sulfinylpyruvate; 3-Sulfopyruvate; 3-Mercaptolactate; S-Sulfo-L-cysteine; Ethylene; 3-(Methylthio)propanoate; Sulfur dioxide; 1-Deoxy-D-xylulose 5-phosphate; HSO3-; (S)-3-Sulfolactate; (2R)-3-Sulfolactate; 1,2-Dihydroxy-5-(methylthio)pent-1-en-3-one; 2,3-Diketo-5-methylthiopentyl-1-phosphate; 2-Hydroxy-3-keto-5-methylthiopentenyl-1-phosphate; N-Acyl-L-homoserine lactone; 5'-S-Methyl-5'-thioinosine; gamma-L-Glutamyl-L-2-aminobutyrate; Ophthalmate; S-Methyl-1-thio-D-xylulose 5-phosphate

[Modules complete in this genome]
- Cysteine biosynthesis, serine => cysteine (M00021)
- Methionine degradation (M00035)
- Methionine salvage pathway (M00034)
- Cysteine biosynthesis, homocysteine + serine => cysteine (M00338)
- Methionine biosynthesis, aspartate => homoserine => methionine (M00017)

[Related pathways]
- Glycolysis / Gluconeogenesis; Alanine, aspartate and glutamate metabolism; Glycine, serine and threonine metabolism; Valine, leucine and isoleucine biosynthesis; Taurine and hypotaurine metabolism; Glutathione metabolism; Pyruvate metabolism; Propanoate metabolism; Pantothenate and CoA biosynthesis; Terpenoid backbone biosynthesis; Sulfur metabolism
